Glycerophospholipid metabolism in [Clostridium] sp. 2789STDY5834874 & sp. 2789STDY5608885 (metagenomic species pangenome msp_0473c)
Subsystem of Gut microbiome atlas model msp_0473c, a genome-scale metabolic model of [Clostridium] sp. 2789STDY5834874 & sp. 2789STDY5608885 (metagenomic species pangenome msp_0473c). It holds 13 reactions.
The model file names no subsystems; reactions are grouped by the subsystem or pathway that their identifiers have in BiGG, VMH, KEGG or MetaCyc, so a group may be only a fragment of its pathway.

reaction | equation | compartment | EC | gene rule | PMID
rxn00611: sn-Glycerol-3-phosphate:NAD+ 2-oxidoreductase | NADH + H+ + Glycerone-phosphate => NAD + Glycerol-3-phosphate | cytosol | 1.1.1.8, 1.1.1.94, 1.1.1.261 | - | -
rxn00621: CTP:sn-glycerol-3-phosphate cytidylyltransferase | CTP + Glycerol-3-phosphate <=> PPi + CDPglycerol | cytosol | 2.7.7.39 | - | -
rxn06045: CDPdiacylglycerol:sn-glycerol-3-phosphate 3-phosphatidyltransferase | Glycerol-3-phosphate + CDP-diacylglycerol => CMP + Phosphatidylglycerophosphate | cytosol | 2.7.8.5 | - | -
rxn00758: sn-Glycero-3-phosphocholine glycerophosphohydrolase | H2O + Glycerophosphocholine => Glycerol-3-phosphate + Choline | cytosol | 3.1.4.2, 3.1.4.46 | - | -
rxn01073: sn-Glycero-3-phosphoethanolamine glycerophosphohydrolase | H2O + Glycerophosphoethanolamine => Glycerol-3-phosphate + Aminoethanol | cytosol | 3.1.4.2, 3.1.4.46 | - | -
rxn01380: CTP:choline-phosphate cytidylyltransferase | CTP + Phosphocholine <=> PPi + CDPcholine | cytosol | 2.7.7.15 | - | -
rxn05963: Phosphatidylcholine phosphatidohydrolase | H2O + Lecithin => Choline + 1,2-diacyl-sn-glycerol 3-phosphate | cytosol | 3.1.4.4 | - | -
rxn06043: CTP:phosphatidate cytidyltransferase | CTP + 1,2-diacyl-sn-glycerol 3-phosphate <=> PPi + CDP-diacylglycerol | cytosol | 2.7.7.41 | - | -
rxn06086: Phosphatidylethanolamine phosphatidohydrolase | H2O + H+ + Phosphatidylethanolamine => Aminoethanol + 1,2-diacyl-sn-glycerol 3-phosphate | cytosol | 3.1.4.4 | - | -
rxn07267: cardiolipin synthase | 2 Phosphatidylglycerol <=> Glycerol + Cardiolipin | cytosol | 2.7.8.- | - | -
rxn05970: S-Adenosyl-L-methionine:phosphatidyl-N-methylethanolamine | S-Adenosyl-homocysteine + H+ + Lecithin => S-Adenosyl-L-methionine + Phosphatidyl-N-dimethylethanolamine | cytosol | 2.1.1.71 | - | -
rxn06091: S-Adenosyl-L-methionine:phosphatidylethanolamine N-methyltransferase | S-Adenosyl-L-methionine + Phosphatidylethanolamine => S-Adenosyl-homocysteine + H+ + Phosphatidyl-N-methylethanolamine | cytosol | 2.1.1.17 | - | -
rxn06376: S-Adenosyl-L-methionine:phosphatidyl-N-methylethanolamine | S-Adenosyl-L-methionine + Phosphatidyl-N-methylethanolamine <=> S-Adenosyl-homocysteine + Phosphatidyl-N-dimethylethanolamine | cytosol | 2.1.1.71 | - | -